KBase model GCF_001610955.1: Peptidoglycan biosynthesis
Organism: Geobacillus thermoleovorans
7 reactions and 4 genes.
The model file names no subsystems; reactions are grouped by the subsystem or pathway that their identifiers have in BiGG, VMH, KEGG or MetaCyc, so a group may be only a fragment of its pathway.

- H2O + Bactoprenyl diphosphate -> Phosphate + 2 H+ + Undecaprenylphosphate in the cytosol. Undecaprenyl-diphosphate phosphohydrolase (EC 3.6.1.27), encoded by GT3570_RS01110.
- Undecaprenylphosphate + UDPMurAc(oyl-L-Ala-D-gamma-Glu-L-Lys-D-Ala-D-Ala) <-> UMP + MurAc(oyl-L-Ala-D-gamma-Glu-L-Lys-D-Ala-D-Ala)-diphospho- undecaprenol in the cytosol. UDPMurAc(oyl-L-Ala-D-gamma-Glu-L-Lys-D-Ala-D-Ala):undecaprenyl-phosphate phospho-N-acetylmuramoyl-pentapeptide-transferase (EC 2.7.8.13), encoded by mraY [GT3570_RS05280].
- Undecaprenylphosphate + UDP-N-acetylmuramoyl-L-alanyl-D-glutamyl-6-carboxy-L-lysyl-D-alanyl- D-alanine <-> UMP + Undecaprenyl-diphospho-N-acetylmuramoyl-L-alanyl-D-glutamyl-meso-2-6-diaminopimeloyl-D-alanyl-D-alanine in the cytosol. UDP-N-acetylmuramoyl-L-alanyl-gamma-D-glutamyl-meso-2,6-diaminopimeloyl-D-alanyl-D-alanine:undecaprenyl-phosphate phospho-N-acetylmuramoyl-pentapeptide-transferase (EC 2.7.8.13), encoded by mraY [GT3570_RS05280].
- UDP-N-acetylglucosamine + Undecaprenyl-diphospho-N-acetylmuramoyl-L-alanyl-D-glutamyl-meso-2-6-diaminopimeloyl-D-alanyl-D-alanine <-> UDP + Undecaprenyl-diphospho-N-acetylmuramoyl--N-acetylglucosamine-L-ala-D-glu-meso-2-6-diaminopimeloyl-D-ala-D-ala in the cytosol. UDP-N-acetyl-D-glucosamine:undecaprenyl-diphospho-N-acetylmuramoyl-L-alanyl-gamma-D-glutamyl-meso-2,6-diaminopimeloyl-D-alanyl-D-alanine 4-beta-N-acetylglucosaminlytransferase (EC 2.4.1.227), encoded by GT3570_RS01115.
- ATP + NH3 + Undecaprenyl-diphospho-N-acetylmuramoyl--N-acetylglucosamine-L-ala-D-glu-meso-2-6-diaminopimeloyl-D-ala-D-ala -> ADP + Phosphate + H+ + Undecaprenyl-diphospho-N-acetylmuramoyl-(N-acetylglucosamine)-L-alanyl-D-glutaminyl-meso-2,6-diaminopimeloyl-D-alanyl-D-alanine in the cytosol. Undecaprenyl-diphospho-N-acetylmuramoyl-(N-acetylglucosamine)- (EC 6.3.1.2), encoded by glnA [GT3570_RS07880] and glnA [GT3570_RS06290].
- UDP-N-acetylglucosamine + MurAc(oyl-L-Ala-D-gamma-Glu-L-Lys-D-Ala-D-Ala)-diphospho- undecaprenol <-> UDP + Undecaprenyl-diphospho-N-acetylmuramoyl-(N-acetylglucosamine)-L-alanyl-gamma-D-glutamyl-L-lysyl-D-alanyl-D-alanine in the cytosol. UDP-N-acetyl-D-glucosamine:N-acetyl-alpha-D-muramyl(oyl-L-Ala-gamma-D-Glu-L-Lys-D-Ala-D-Ala)-diphosphoundecaprenol 4-beta-N-acetylglucosaminlytransferase (EC 2.4.1.227), encoded by GT3570_RS01115.
- ATP + NH3 + Undecaprenyl-diphospho-N-acetylmuramoyl-(N-acetylglucosamine)-L-alanyl-gamma-D-glutamyl-L-lysyl-D-alanyl-D-alanine -> ADP + Phosphate + H+ + Undecaprenyl-diphospho-N-acetylmuramoyl-(N-acetylglucosamine)-L-alanyl-D-isoglutaminyl-L-lysyl-D-alanyl-D-alanine in the cytosol. Undecaprenyl-diphospho-N-acetylmuramoyl-(N-acetylglucosamine)-L-alanyl-gamma-D-glutamyl-L-lysyl-D-alanyl-D-alanine:ammonia ligase (ADP-forming) (EC 6.3.5.-), encoded by glnA [GT3570_RS07880] and glnA [GT3570_RS06290].

Genes: GT3570_RS01115, mraY, glnA, GT3570_RS01110